One subsystem of AGORA2 Cutibacterium acnes HL096PA2, a genome-scale metabolic model of Cutibacterium acnes HL096PA2, version 2.01: 4 reactions and 3 genes.

reaction | equation | compartment | EC | gene rule | PMID
Dimethylallyltranstransferase | Dimethylallyl diphosphate + Isopentenyl diphosphate -> Geranyl diphosphate + Diphosphate | cytosol | 2.5.1.1 | unknown genes and HMPREF9338_RS08380 | -
Geranyltranstransferase | Geranyl diphosphate + Isopentenyl diphosphate -> Farnesyl diphosphate + Diphosphate | cytosol | 2.5.1.10 | HMPREF9338_RS05030 or unknown genes and HMPREF9338_RS08380) | -
Farnesyltranstransferase | Farnesyl diphosphate + Isopentenyl diphosphate -> 2-trans,6-trans,10-trans-geranylgeranyl diphosphate(3-) + Diphosphate | cytosol | 2.5.1.29 | HMPREF9338_RS05030 or HMPREF9338_RS08380 | -
Squalene epoxidase (nad[c]) | H+ + NADH + O2 + squalene -> (S)-2,3-epoxysqualene + H2O + NAD+ | cytosol | - | WP_002516078.1 | -

Subsystem: Cholesterol metabolism